# Cardiolipin Biosynthesis CL(20:4(5Z,8Z,11Z,14Z)/14:0/16:0/20:3(11Z,14Z,17Z)) (SMP0672280)

Organism: Rattus norvegicus
Category: Metabolite Pathway / Metabolic
Propagated by homology from SMP0229185

## Description
Cardiolipin (CL) is an important component of the inner mitochondrial membrane where it constitutes about 20% of the total lipid composition. It is essential for the optimal function of numerous enzymes that are involved in mitochondrial energy metabolism (Wikipedia). Cardiolipin biosynthesis occurs mainly in the mitochondria, but there also exists an alternative synthesis route for CDP-diacylglycerol that takes place in the endoplasmic reticulum. This second route may supplement this pathway. All membrane-localized enzymes are coloured dark green in the image. First, dihydroxyacetone phosphate (or glycerone phosphate) from glycolysis is used by the cytosolic enzyme glycerol-3-phosphate dehydrogenase [NAD(+)] to synthesize sn-glycerol 3-phosphate. Second, the mitochondrial outer membrane enzyme glycerol-3-phosphate acyltransferase esterifies an acyl-group to the sn-1 position of sn-glycerol 3-phosphate to form 1-acyl-sn-glycerol 3-phosphate (lysophosphatidic acid or LPA). Third, the enzyme 1-acyl-sn-glycerol-3-phosphate acyltransferase converts LPA into phosphatidic acid (PA or 1,2-diacyl-sn-glycerol 3-phosphate) by esterifying an acyl-group to the sn-2 position of the glycerol backbone. PA is then transferred to the inner mitochondrial membrane to continue cardiolipin synthesis. Fourth, magnesium-dependent phosphatidate cytidylyltransferase catalyzes the conversion of PA into CDP-diacylglycerol. Fifth, CDP-diacylglycerol--glycerol-3-phosphate 3-phosphatidyltransferase synthesizes phosphatidylglycerophosphate (PGP). Sixth, phosphatidylglycerophosphatase and protein-tyrosine phosphatase dephosphorylates PGP to form phosphatidylglycerol (PG). Last, cardiolipin synthase catalyzes the synthesis of cardiolipin by transferring a phosphatidyl group from a second CDP-diacylglycerol to PG. It requires a divalent metal cation cofactor.

## References
PMID 15057822, PMID 22673903, PMID 15489334, PMID 15632090